Fatty acid elongation in Lentilactobacillus diolivorans DSM 14421
Subsystem of Lactobacillus diolivorans DSM 14421 (Tjmoutinho/Lactobacillus), a genome-scale metabolic model of Lentilactobacillus diolivorans DSM 14421. It holds 13 reactions and 4 genes.
The model file names no subsystems; reactions are grouped by the subsystem or pathway that their identifiers have in BiGG, VMH, KEGG or MetaCyc, so a group may be only a fragment of its pathway.

reaction | equation | compartment | EC | gene rule | PMID
(S)-3-Hydroxyhexadecanoyl-CoA:NAD+ oxidoreductase | NAD + (S)-3-Hydroxyhexadecanoyl-CoA <=> NADH + H+ + 3-Oxopalmitoyl-CoA | cytosol | 1.1.1.211, 1.1.1.35 | (1423739_._3_._peg_._2611 or 1423739_._3_._peg_._399 or 1423739_._3_._peg_._6) or (1423739_._3_._peg_._2611 or 1423739_._3_._peg_._399 or 1423739_._3_._peg_._6) | -
myristoyl-CoA:acetylCoA C-myristoyltransferase | Acetyl-CoA + Myristoyl-CoA <=> CoA + 3-Oxopalmitoyl-CoA | cytosol | 2.3.1.155, 2.3.1.16 | 1423739_._3_._peg_._891 | -
Hexanoyl-CoA:acetyl-CoA C-acyltransferase | Acetyl-CoA + Hexanoyl-CoA <=> CoA + 3-Oxooctanoyl-CoA | cytosol | 2.3.1.16 | 1423739_._3_._peg_._891 | -
(S)-Hydroxyoctanoyl-CoA:NAD+ oxidoreductase | NAD + (S)-Hydroxyoctanoyl-CoA <=> NADH + H+ + 3-Oxooctanoyl-CoA | cytosol | 1.1.1.211, 1.1.1.35 | (1423739_._3_._peg_._2611 or 1423739_._3_._peg_._399 or 1423739_._3_._peg_._6) or (1423739_._3_._peg_._2611 or 1423739_._3_._peg_._399 or 1423739_._3_._peg_._6) | -
(S)-3-Hydroxytetradecanoyl-CoA:NAD+ oxidoreductase | NAD + (S)-3-Hydroxytetradecanoyl-CoA <=> NADH + H+ + 3-Oxotetradecanoyl-CoA | cytosol | 1.1.1.211, 1.1.1.35 | (1423739_._3_._peg_._2611 or 1423739_._3_._peg_._399 or 1423739_._3_._peg_._6) or (1423739_._3_._peg_._2611 or 1423739_._3_._peg_._399 or 1423739_._3_._peg_._6) | -
Lauroyl-CoA:acetyl-CoA C-acyltransferase | Acetyl-CoA + Lauroyl-CoA <=> CoA + 3-Oxotetradecanoyl-CoA | cytosol | 2.3.1.16 | 1423739_._3_._peg_._891 | -
(S)-Hydroxydecanoyl-CoA:NAD+ oxidoreductase | NAD + (S)-Hydroxydecanoyl-CoA <=> NADH + H+ + 3-Oxodecanoyl-CoA | cytosol | 1.1.1.211, 1.1.1.35 | (1423739_._3_._peg_._2611 or 1423739_._3_._peg_._399 or 1423739_._3_._peg_._6) or (1423739_._3_._peg_._2611 or 1423739_._3_._peg_._399 or 1423739_._3_._peg_._6) | -
Octanoyl-CoA:acetyl-CoA C-acyltransferase | Acetyl-CoA + Octanoyl-CoA <=> CoA + 3-Oxodecanoyl-CoA | cytosol | 2.3.1.16 | 1423739_._3_._peg_._891 | -
Decanoyl-CoA:acetyl-CoA C-acyltransferase | Acetyl-CoA + Decanoyl-CoA <=> CoA + 3-Oxododecanoyl-CoA | cytosol | 2.3.1.16 | 1423739_._3_._peg_._891 | -
(S)-3-Hydroxydodecanoyl-CoA:NAD+ oxidoreductase | NAD + (S)-3-Hydroxydodecanoyl-CoA <=> NADH + H+ + 3-Oxododecanoyl-CoA | cytosol | 1.1.1.211, 1.1.1.35 | (1423739_._3_._peg_._2611 or 1423739_._3_._peg_._399 or 1423739_._3_._peg_._6) or (1423739_._3_._peg_._2611 or 1423739_._3_._peg_._399 or 1423739_._3_._peg_._6) | -
(3S)-3-Hydroxyacyl-CoA:NAD+ oxidoreductase | NAD + (S)-3-Hydroxyacyl-CoA <=> NADH + H+ + 3-Oxoacyl-CoA | cytosol | 1.1.1.-, 1.1.1.211, 1.1.1.35 | 1423739_._3_._peg_._2611 or 1423739_._3_._peg_._399 or 1423739_._3_._peg_._6 | -
(S)-Hydroxyhexanoyl-CoA:NAD+ oxidoreductase | NAD + (S)-Hydroxyhexanoyl-CoA <=> NADH + H+ + 3-Oxohexanoyl-CoA | cytosol | 1.1.1.211, 1.1.1.35 | (1423739_._3_._peg_._2611 or 1423739_._3_._peg_._399 or 1423739_._3_._peg_._6) or (1423739_._3_._peg_._2611 or 1423739_._3_._peg_._399 or 1423739_._3_._peg_._6) | -
butanoyl-CoA:acetyl-CoA C-butanoyltransferase | Acetyl-CoA + Butyryl-CoA <=> CoA + 3-Oxohexanoyl-CoA | cytosol | 2.3.1.16, 2.3.1.9 | 1423739_._3_._peg_._891 or 1423739_._3_._peg_._891 | -